Pathway: Metabolic pathways - Staphylococcus gallinarum (part 3 of 6)
KEGG pathway sgai01100
Organism: Staphylococcus gallinarum (Prokaryotes > Bacteria > Bacilli > Staphylococcus)
The steps and any description are KEGG's general ones. This genome's genes are matched to them by orthology.
Only part of this genome's gene assignments is listed here.

[C10-C20 isoprenoid biosynthesis, bacteria (module M00364, complete in this genome)]
Step 3: trans,trans-Farnesyl diphosphate + Isopentenyl diphosphate <=> Geranylgeranyl diphosphate. trans,trans-Farnesyl diphosphate + Isopentenyl diphosphate <=> Diphosphate + Geranylgeranyl diphosphate (R02061, EC 2.5.1.29). Catalysed by geranylgeranyl diphosphate synthase, type II: K3U27_05090.

[UDP-Glc biosynthesis, Glc => UDP-Glc (module M00549, complete in this genome)]
Step 1: alpha-D-Glucose <=> alpha-D-Glucose 6-phosphate. Reaction R01786 (K3U27_05210), as in step 1 of module M00001.
Step 2: alpha-D-Glucose 6-phosphate <=> D-Glucose 1-phosphate. D-Glucose 1-phosphate <=> alpha-D-Glucose 6-phosphate (R00959, EC 5.4.2.2). Catalysed by phosphoglucomutase: K3U27_02860.
Step 3: D-Glucose 1-phosphate <=> UDP-glucose. UTP + D-Glucose 1-phosphate <=> Diphosphate + UDP-glucose (R00289, EC 2.7.7.9). Catalysed by UTP--glucose-1-phosphate uridylyltransferase: galU (K3U27_07635).

[Betaine biosynthesis, choline => betaine (module M00555, complete in this genome)]
Step 1: Choline <=> Betaine aldehyde. Choline + Acceptor <=> Betaine aldehyde + Reduced acceptor (R01025, EC 1.1.99.1). Catalysed by choline dehydrogenase: betA (K3U27_07465).
Step 2: Betaine aldehyde <=> Betaine. Betaine aldehyde + NAD+ + H2O <=> Betaine + NADH + 2 H+ (R02565, EC 1.2.1.8). Catalysed by betaine-aldehyde dehydrogenase: betB (K3U27_07460), K3U27_11100. Alternatively: Betaine aldehyde + NADP+ + H2O <=> Betaine + NADPH + 2 H+ (R02566, EC 1.2.1.8). Catalysed by betaine-aldehyde dehydrogenase: betB, K3U27_11100.

[Pyruvate oxidation, pyruvate => acetyl-CoA (module M00307, complete in this genome)]
Step 1: Pyruvate + Thiamin diphosphate => 2-(alpha-Hydroxyethyl)thiamine diphosphate. Pyruvate + Thiamin diphosphate <=> 2-(alpha-Hydroxyethyl)thiamine diphosphate + CO2 (R00014, EC 1.2.4.1, 2.2.1.6). Catalysed by pyruvate dehydrogenase E1 component subunit alpha: pdhA (K3U27_03055); pyruvate dehydrogenase E1 component subunit beta: K3U27_03060; acetolactate synthase I/II/III large subunit: ilvB; acetolactate synthase I/III small subunit: ilvN.
Step 2: 2-(alpha-Hydroxyethyl)thiamine diphosphate + Enzyme N6-(lipoyl)lysine <=> [Dihydrolipoyllysine-residue acetyltransferase] S-acetyldihydrolipoyllysine + Thiamin diphosphate (R03270, EC 1.2.4.1). Catalysed by pyruvate dehydrogenase E1 component subunit alpha: pdhA; pyruvate dehydrogenase E1 component subunit beta: K3U27_03060.
Step 3: [Dihydrolipoyllysine-residue acetyltransferase] S-acetyldihydrolipoyllysine => Acetyl-CoA + Enzyme N6-(dihydrolipoyl)lysine. Acetyl-CoA + Enzyme N6-(dihydrolipoyl)lysine <=> CoA + [Dihydrolipoyllysine-residue acetyltransferase] S-acetyldihydrolipoyllysine (R02569, EC 2.3.1.12). Catalysed by pyruvate dehydrogenase E2 component (dihydrolipoyllysine-residue acetyltransferase): K3U27_03065.
- Alternative to steps 1-3: Pyruvate <=> Acetyl-CoA. Pyruvate + CoA + NAD+ <=> Acetyl-CoA + CO2 + NADH + H+ (R00209, EC 1.2.1.104). Catalysed by pyruvate dehydrogenase E1 component subunit alpha: pdhA; pyruvate dehydrogenase E1 component subunit beta: K3U27_03060; dihydrolipoyl dehydrogenase: lpdA; pyruvate dehydrogenase E2 component (dihydrolipoyllysine-residue acetyltransferase): K3U27_03065. Alternatively: 2 Reduced ferredoxin + Acetyl-CoA + CO2 + 2 H+ <=> 2 Oxidized ferredoxin + Pyruvate + CoA (R01196, EC 1.2.7.11). Catalysed by 2-oxoglutarate/2-oxoacid ferredoxin oxidoreductase subunit alpha: K3U27_03980; 2-oxoglutarate/2-oxoacid ferredoxin oxidoreductase subunit beta: K3U27_03985.
Step 4: Enzyme N6-(dihydrolipoyl)lysine <=> Enzyme N6-(lipoyl)lysine. Reaction R07618 (lpdA), as in step 6 of module M00009.

[Arginine biosynthesis, ornithine => arginine (module M00844, complete in this genome)]
Step 1: Carbamoyl phosphate + L-Ornithine <=> L-Citrulline. Carbamoyl phosphate + L-Ornithine <=> Orthophosphate + L-Citrulline (R01398, EC 2.1.3.3). Catalysed by ornithine carbamoyltransferase: argF (K3U27_07555).
Step 2: L-Citrulline + L-Aspartate <=> N-(L-Arginino)succinate. ATP + L-Citrulline + L-Aspartate <=> AMP + Diphosphate + N-(L-Arginino)succinate (R01954, EC 6.3.4.5). Catalysed by argininosuccinate synthase: K3U27_02465.
Step 3: N-(L-Arginino)succinate <=> L-Arginine + Fumarate. N-(L-Arginino)succinate <=> Fumarate + L-Arginine (R01086, EC 4.3.2.1). Catalysed by argininosuccinate lyase: argH (K3U27_02460).

[Cysteine biosynthesis, serine => cysteine (module M00021, complete in this genome)]
Step 1: L-Serine <=> O-Acetyl-L-serine. L-Serine + Acetyl-CoA <=> O-Acetyl-L-serine + CoA (R00586, EC 2.3.1.30). Catalysed by serine O-acetyltransferase: cysE (K3U27_00060).
Step 2: O-Acetyl-L-serine + Hydrogen sulfide <=> L-Cysteine. O-Acetyl-L-serine + Hydrogen sulfide <=> L-Cysteine + Acetate (R00897, EC 2.5.1.47). Catalysed by cysteine synthase: cysK (K3U27_13415).

[Phosphate acetyltransferase-acetate kinase pathway, acetyl-CoA => acetate (module M00579, complete in this genome)]
Step 1: Acetyl-CoA <=> Acetyl phosphate. Acetyl-CoA + Orthophosphate <=> CoA + Acetyl phosphate (R00230, EC 2.3.1.8). Catalysed by phosphate acetyltransferase: pta (K3U27_00655).
Step 2: Acetyl phosphate <=> Acetate. ATP + Acetate <=> ADP + Acetyl phosphate (R00315, EC 2.7.2.1). Catalysed by acetate kinase: K3U27_06090.

[Lipoic acid biosynthesis, animals and bacteria, octanoyl-ACP => dihydrolipoyl-H => dihydrolipoyl-E2 (module M00883, complete in this genome)]
Step 1: Octanoyl-[acp] <=> [Glycine cleavage system H]-N6-octanoyl-L-lysine. Octanoyl-[acp] + Glycine cleavage system H <=> [Glycine cleavage system H]-N6-octanoyl-L-lysine + Acyl-carrier protein (R12428, EC 2.3.1.181). Catalysed by lipoyl(octanoyl) transferase: K3U27_05145.
Step 2: [Glycine cleavage system H]-N6-octanoyl-L-lysine <=> Dihydrolipoylprotein. [Glycine cleavage system H]-N6-octanoyl-L-lysine + [Fe-S] cluster scaffold protein carrying a [4Fe-4S]2+ cluster + 2 S-Adenosyl-L-methionine + 2 Reduced [2Fe-2S] ferredoxin + 8 H+ <=> Dihydrolipoylprotein + [Fe-S] cluster scaffold protein + 2 Hydrogen sulfide + 4 Fe2+ + 2 L-Methionine + 2 5'-Deoxyadenosine + 2 Oxidized [2Fe-2S] ferredoxin (R12424, EC 2.8.1.8). Catalysed by lipoyl synthase: lipA (K3U27_02285).
Step 3: Dihydrolipoylprotein <=> Enzyme N6-(dihydrolipoyl)lysine. Reaction R12432.

[Proline metabolism (module M00972, complete in this genome)]
Step 1: L-Ornithine <=> L-Glutamate 5-semialdehyde. Reaction R00667.
Step 2: L-Glutamate 5-semialdehyde <=> (S)-1-Pyrroline-5-carboxylate. L-Glutamate 5-semialdehyde <=> (S)-1-Pyrroline-5-carboxylate + H2O (R03314). Non-enzymatic.
Step 3: (S)-1-Pyrroline-5-carboxylate <=> L-Proline. L-Proline + NAD+ <=> (S)-1-Pyrroline-5-carboxylate + NADH + H+ (R01248, EC 1.5.1.2). Catalysed by pyrroline-5-carboxylate reductase: proC (K3U27_05000). Alternatively: L-Proline + NADP+ <=> (S)-1-Pyrroline-5-carboxylate + NADPH + H+ (R01251, EC 1.5.1.2). Catalysed by pyrroline-5-carboxylate reductase: proC.
Step 4: L-Proline <=> (S)-1-Pyrroline-5-carboxylate. Reaction R01253.

[Reductive citrate cycle (Arnon-Buchanan cycle) (module M00173, partly present)]
Step 1: Acetyl-CoA <=> Pyruvate. Reaction R01196 (K3U27_03980, K3U27_03985), as in the alternative to steps 1-3 of module M00307.
Step 2: Pyruvate <=> Phosphoenolpyruvate. ATP + Pyruvate + Orthophosphate <=> AMP + Phosphoenolpyruvate + Diphosphate (R00206, EC 2.7.9.1). Catalysed by pyruvate, orthophosphate dikinase: ppdK (K3U27_07360).
Step 3: Phosphoenolpyruvate <=> Oxaloacetate. Reaction R00345.
- Alternative to steps 2-3: Pyruvate <=> Oxaloacetate. ATP + Pyruvate + HCO3- <=> ADP + Orthophosphate + Oxaloacetate (R00344, EC 6.4.1.1). Catalysed by pyruvate carboxylase: K3U27_03160.
Step 4: Oxaloacetate <=> (S)-Malate. Reaction R00342 (mdh), as in step 10 of module M00009.
Step 5: (S)-Malate <=> Fumarate. Reaction R01082 (fumC), as in step 9 of module M00009.
Step 6: Fumarate <=> Succinate. Reaction R02164 (sdhA, sdhB, K3U27_03290), as in step 8 of module M00009.
Step 7: Succinate <=> Succinyl-CoA. Reaction R00405 (sucD, sucC), as in step 7 of module M00009.
Step 8: Succinyl-CoA <=> 2-Oxoglutarate. Reaction R01197 (K3U27_03980, K3U27_03985), as in the alternative to steps 4-5 of module M00009.
Step 9: 2-Oxoglutarate <=> Isocitrate. Reaction R00267 (icd), as in step 3 of module M00009.
Step 10: Isocitrate <=> cis-Aconitate. Reaction R01900 (acnA), as in step 2 of module M00009.
Step 11: cis-Aconitate <=> Citrate. Reaction R01325 (acnA), as in step 2 of module M00009.
Step 12: Citrate <=> (3S)-Citryl-CoA. Reaction R01322.
Step 13: (3S)-Citryl-CoA <=> Oxaloacetate + Acetyl-CoA. Reaction R00354.

[Heme biosynthesis, plants and bacteria, glutamate => heme (module M00121, partly present)]
Step 1: L-Glutamate <=> L-Glutamyl-tRNA(Glu). tRNA(Glu) + L-Glutamate + ATP <=> L-Glutamyl-tRNA(Glu) + Diphosphate + AMP (R05578, EC 6.1.1.24). Catalysed by nondiscriminating glutamyl-tRNA synthetase: gltX (K3U27_00055).
Step 2: L-Glutamyl-tRNA(Glu) <=> (S)-4-Amino-5-oxopentanoate. Reaction R04109 (hemA), as in step 1 of module M00926.
Step 3: (S)-4-Amino-5-oxopentanoate <=> 5-Aminolevulinate. Reaction R02272 (hemL, K3U27_12805), as in step 2 of module M00926.
Step 4: 5-Aminolevulinate <=> Porphobilinogen. Reaction R00036 (hemB), as in step 3 of module M00926.
Step 5: Porphobilinogen <=> Hydroxymethylbilane. Reaction R00084 (hemC), as in step 4 of module M00926.
Step 6: Hydroxymethylbilane <=> Uroporphyrinogen III. Reaction R03165 (K3U27_05885), as in step 5 of module M00926.
Step 7: Uroporphyrinogen III <=> Coproporphyrinogen III. Reaction R03197 (hemE), as in step 6 of module M00926.
Step 8: Coproporphyrinogen III <=> Protoporphyrinogen IX. Reaction R03220 or R06895.
Step 9: Protoporphyrinogen IX <=> Protoporphyrin. Protoporphyrinogen IX + 3 Oxygen <=> Protoporphyrin + 3 Hydrogen peroxide (R03222, EC 1.3.3.4). Catalysed by protoporphyrinogen/coproporphyrinogen III oxidase: K3U27_06875.
Step 10: Protoporphyrin <=> Heme. Protoporphyrin + Fe2+ <=> Heme + 2 H+ (R00310, EC 4.98.1.1). Catalysed by protoporphyrin/coproporphyrin ferrochelatase: hemH.

[Lysine biosynthesis, acetyl-DAP pathway, aspartate => lysine (module M00525, partly present)]
Step 1: L-Aspartate <=> 4-Phospho-L-aspartate. Reaction R00480 (K3U27_04115, K3U27_04480), as in step 1 of module M00017.
Step 2: 4-Phospho-L-aspartate <=> L-Aspartate 4-semialdehyde. Reaction R02291 (K3U27_04485), as in step 2 of module M00017.
Step 3: L-Aspartate 4-semialdehyde <=> (2S,4S)-4-Hydroxy-2,3,4,5-tetrahydrodipicolinate. L-Aspartate 4-semialdehyde + Pyruvate <=> (2S,4S)-4-Hydroxy-2,3,4,5-tetrahydrodipicolinate + H2O (R10147, EC 4.3.3.7). Catalysed by 4-hydroxy-tetrahydrodipicolinate synthase: dapA (K3U27_00380), dapA (K3U27_04490), dapA (K3U27_11110).
Step 4: (2S,4S)-4-Hydroxy-2,3,4,5-tetrahydrodipicolinate <=> 2,3,4,5-Tetrahydrodipicolinate. 2,3,4,5-Tetrahydrodipicolinate + NAD+ + H2O <=> (2S,4S)-4-Hydroxy-2,3,4,5-tetrahydrodipicolinate + NADH + H+ (R04198, EC 1.17.1.8). Catalysed by 4-hydroxy-tetrahydrodipicolinate reductase: dapB (K3U27_04495). Alternatively: 2,3,4,5-Tetrahydrodipicolinate + NADP+ + H2O <=> (2S,4S)-4-Hydroxy-2,3,4,5-tetrahydrodipicolinate + NADPH + H+ (R04199, EC 1.17.1.8). Catalysed by 4-hydroxy-tetrahydrodipicolinate reductase: dapB.
Step 5: 2,3,4,5-Tetrahydrodipicolinate <=> N-Acetyl-L-2-amino-6-oxopimelate. 2,3,4,5-Tetrahydrodipicolinate + Acetyl-CoA + H2O <=> N-Acetyl-L-2-amino-6-oxopimelate + CoA (R04364, EC 2.3.1.89). Catalysed by tetrahydrodipicolinate N-acetyltransferase: dapD (K3U27_04500).
Step 6: N-Acetyl-L-2-amino-6-oxopimelate <=> N6-Acetyl-LL-2,6-diaminoheptanedioate. N6-Acetyl-LL-2,6-diaminoheptanedioate + 2-Oxoglutarate <=> N-Acetyl-L-2-amino-6-oxopimelate + L-Glutamate (R04467, EC 2.6.1.-). Catalysed by aminotransferase: K3U27_02825.
Step 7: N6-Acetyl-LL-2,6-diaminoheptanedioate <=> LL-2,6-Diaminoheptanedioate. Reaction R02733.
Step 8: LL-2,6-Diaminoheptanedioate <=> meso-2,6-Diaminoheptanedioate. Reaction R02735.
Step 9: meso-2,6-Diaminoheptanedioate <=> L-Lysine. meso-2,6-Diaminoheptanedioate <=> L-Lysine + CO2 (R00451, EC 4.1.1.20). Catalysed by diaminopimelate decarboxylase: lysA (K3U27_04515).

[Pimeloyl-ACP biosynthesis, BioC-BioH pathway, malonyl-ACP => pimeloyl-ACP (module M00572, partly present)]
Step 1: Malonyl-[acyl-carrier protein] <=> Malonyl-[acp] methyl ester. Reaction R09543.
Step 2: Malonyl-[acp] methyl ester <=> 3-Ketoglutaryl-[acp] methyl ester. Malonyl-[acp] methyl ester + Malonyl-[acyl-carrier protein] <=> 3-Ketoglutaryl-[acp] methyl ester + CO2 + Acyl-carrier protein (R10115, EC 2.3.1.179). Catalysed by 3-oxoacyl-[acyl-carrier-protein] synthase II: fabF.
Step 3: 3-Ketoglutaryl-[acp] methyl ester <=> 3-Hydroxyglutaryl-[acp] methyl ester. 3-Ketoglutaryl-[acp] methyl ester + NADPH + H+ <=> 3-Hydroxyglutaryl-[acp] methyl ester + NADP+ (R10116, EC 1.1.1.100). Catalysed by 3-oxoacyl-[acyl-carrier protein] reductase: fabG, K3U27_03715, K3U27_03935.
Step 4: 3-Hydroxyglutaryl-[acp] methyl ester <=> Enoylglutaryl-[acp] methyl ester. 3-Hydroxyglutaryl-[acp] methyl ester <=> Enoylglutaryl-[acp] methyl ester + H2O (R10117, EC 4.2.1.59). Catalysed by 3-hydroxyacyl-[acyl-carrier-protein] dehydratase: fabZ.
Step 5: Enoylglutaryl-[acp] methyl ester <=> Glutaryl-[acp] methyl ester. Enoylglutaryl-[acp] methyl ester + NADPH + H+ <=> Glutaryl-[acp] methyl ester + NADP+ (R10118, EC 1.3.1.10). Catalysed by enoyl-[acyl-carrier protein] reductase I: fabI.
Step 6: Glutaryl-[acp] methyl ester <=> 3-Ketopimeloyl-[acp] methyl ester. Glutaryl-[acp] methyl ester + Malonyl-[acyl-carrier protein] <=> 3-Ketopimeloyl-[acp] methyl ester + CO2 + Acyl-carrier protein (R10119, EC 2.3.1.179). Catalysed by 3-oxoacyl-[acyl-carrier-protein] synthase II: fabF.
Step 7: 3-Ketopimeloyl-[acp] methyl ester <=> 3-Hydroxypimeloyl-[acp] methyl ester. 3-Ketopimeloyl-[acp] methyl ester + NADPH + H+ <=> 3-Hydroxypimeloyl-[acp] methyl ester + NADP+ (R10120, EC 1.1.1.100). Catalysed by 3-oxoacyl-[acyl-carrier protein] reductase: fabG, K3U27_03715, K3U27_03935.
Step 8: 3-Hydroxypimeloyl-[acp] methyl ester <=> Enoylpimeloyl-[acp] methyl ester. 3-Hydroxypimeloyl-[acp] methyl ester <=> Enoylpimeloyl-[acp] methyl ester + H2O (R10121, EC 4.2.1.59). Catalysed by 3-hydroxyacyl-[acyl-carrier-protein] dehydratase: fabZ.
Step 9: Enoylpimeloyl-[acp] methyl ester <=> Pimeloyl-[acyl-carrier protein] methyl ester. Enoylpimeloyl-[acp] methyl ester + NADPH + H+ <=> Pimeloyl-[acyl-carrier protein] methyl ester + NADP+ (R10122, EC 1.3.1.10). Catalysed by enoyl-[acyl-carrier protein] reductase I: fabI.
Step 10: Pimeloyl-[acyl-carrier protein] methyl ester <=> Pimeloyl-[acyl-carrier protein]. Reaction R09725.

[Histidine biosynthesis, PRPP => histidine (module M00026, partly present)]
Step 1: 5-Phospho-alpha-D-ribose 1-diphosphate <=> 1-(5-Phospho-D-ribosyl)-ATP. 1-(5-Phospho-D-ribosyl)-ATP + Diphosphate <=> ATP + 5-Phospho-alpha-D-ribose 1-diphosphate (R01071, EC 2.4.2.17). Catalysed by ATP phosphoribosyltransferase: hisG (K3U27_08480).
Step 2: 1-(5-Phospho-D-ribosyl)-ATP <=> Phosphoribosyl-AMP. Reaction R04035.
Step 3: Phosphoribosyl-AMP <=> 5-(5-Phospho-D-ribosylaminoformimino)-1-(5-phosphoribosyl)-imidazole-4-carboxamide. Reaction R04037.
Step 4: 5-(5-Phospho-D-ribosylaminoformimino)-1-(5-phosphoribosyl)-imidazole-4-carboxamide <=> N-(5'-Phospho-D-1'-ribulosylformimino)-5-amino-1-(5''-phospho-D-ribosyl)-4-imidazolecarboxamide (R04640, EC 5.3.1.16). Catalysed by phosphoribosylformimino-5-aminoimidazole carboxamide ribotide isomerase: hisA (K3U27_08455).
Step 5: N-(5'-Phospho-D-1'-ribulosylformimino)-5-amino-1-(5''-phospho-D-ribosyl)-4-imidazolecarboxamide <=> D-erythro-1-(Imidazol-4-yl)glycerol 3-phosphate. N-(5'-Phospho-D-1'-ribulosylformimino)-5-amino-1-(5''-phospho-D-ribosyl)-4-imidazolecarboxamide + L-Glutamine <=> D-erythro-1-(Imidazol-4-yl)glycerol 3-phosphate + 1-(5'-Phosphoribosyl)-5-amino-4-imidazolecarboxamide + L-Glutamate (R04558, EC 4.3.2.10). Catalysed by imidazole glycerol-phosphate synthase subunit HisH: hisH (K3U27_08460).
Step 6: D-erythro-1-(Imidazol-4-yl)glycerol 3-phosphate <=> 3-(Imidazol-4-yl)-2-oxopropyl phosphate. D-erythro-1-(Imidazol-4-yl)glycerol 3-phosphate <=> 3-(Imidazol-4-yl)-2-oxopropyl phosphate + H2O (R03457, EC 4.2.1.19). Catalysed by imidazoleglycerol-phosphate dehydratase: hisB (K3U27_08465).
Step 7: 3-(Imidazol-4-yl)-2-oxopropyl phosphate <=> L-Histidinol phosphate. L-Histidinol phosphate + 2-Oxoglutarate <=> 3-(Imidazol-4-yl)-2-oxopropyl phosphate + L-Glutamate (R03243, EC 2.6.1.9). Catalysed by histidinol-phosphate aminotransferase: hisC (K3U27_01310), K3U27_08470.
Step 8: L-Histidinol phosphate <=> L-Histidinol. Reaction R03013.
Step 9: L-Histidinol <=> L-Histidinal. L-Histidinol + NAD+ <=> L-Histidinal + NADH + H+ (R03012, EC 1.1.1.23). Catalysed by histidinol dehydrogenase: hisD (K3U27_08475).
Step 10: L-Histidinal <=> L-Histidine. L-Histidinal + H2O + NAD+ <=> L-Histidine + NADH + H+ (R01163, EC 1.1.1.23). Catalysed by histidinol dehydrogenase: hisD.

[De novo pyrimidine biosynthesis, glutamine (+ PRPP) => UMP (module M00051, partly present)]
Step 1: L-Glutamine <=> Carbamoyl phosphate. 2 ATP + L-Glutamine + HCO3- + H2O <=> 2 ADP + Orthophosphate + L-Glutamate + Carbamoyl phosphate (R00575, EC 6.3.5.5). Catalysed by carbamoyl-phosphate synthase large subunit: carB (K3U27_03510); carbamoyl-phosphate synthase small subunit: K3U27_03505.
Step 2: Carbamoyl phosphate <=> N-Carbamoyl-L-aspartate. Carbamoyl phosphate + L-Aspartate <=> Orthophosphate + N-Carbamoyl-L-aspartate (R01397, EC 2.1.3.2). Catalysed by aspartate carbamoyltransferase catalytic subunit: K3U27_03495.
Step 3: N-Carbamoyl-L-aspartate <=> (S)-Dihydroorotate. (S)-Dihydroorotate + H2O <=> N-Carbamoyl-L-aspartate (R01993, EC 3.5.2.3). Catalysed by dihydroorotase: K3U27_03500, K3U27_10530.
Step 4: (S)-Dihydroorotate <=> Orotate. (S)-Dihydroorotate + Fumarate <=> Orotate + Succinate (R01867, EC 1.3.98.1). Catalysed by dihydroorotate dehydrogenase (fumarate): K3U27_07825.
Step 5: Orotate + 5-Phospho-alpha-D-ribose 1-diphosphate <=> Orotidine 5'-phosphate. Orotidine 5'-phosphate + Diphosphate <=> Orotate + 5-Phospho-alpha-D-ribose 1-diphosphate (R01870, EC 2.4.2.10). Catalysed by orotate phosphoribosyltransferase: pyrE (K3U27_03520).
Step 6: Orotidine 5'-phosphate <=> UMP. Orotidine 5'-phosphate <=> UMP + CO2 (R00965, EC 4.1.1.23). Catalysed by orotidine-5'-phosphate decarboxylase: pyrF (K3U27_03515).

[C5 isoprenoid biosynthesis, mevalonate pathway (module M00095, partly present)]
Step 1: Acetyl-CoA <=> Acetoacetyl-CoA. 2 Acetyl-CoA <=> CoA + Acetoacetyl-CoA (R00238, EC 2.3.1.16, 2.3.1.9). Catalysed by acetyl-CoA C-acetyltransferase: K3U27_00580, K3U27_08030; acetyl-CoA acyltransferase: K3U27_11545.
Step 2: Acetoacetyl-CoA + Acetyl-CoA <=> (S)-3-Hydroxy-3-methylglutaryl-CoA. (S)-3-Hydroxy-3-methylglutaryl-CoA + CoA <=> Acetyl-CoA + H2O + Acetoacetyl-CoA (R01978, EC 2.3.3.10). Catalysed by hydroxymethylglutaryl-CoA synthase: K3U27_08025.
Step 3: (S)-3-Hydroxy-3-methylglutaryl-CoA <=> (R)-Mevalonate. Reaction R02082.
Step 4: (R)-Mevalonate <=> (R)-5-Phosphomevalonate. ATP + (R)-Mevalonate <=> ADP + (R)-5-Phosphomevalonate (R02245, EC 2.7.1.36). Catalysed by mevalonate kinase: mvk (K3U27_00665).
Step 5: (R)-5-Phosphomevalonate <=> (R)-5-Diphosphomevalonate. ATP + (R)-5-Phosphomevalonate <=> ADP + (R)-5-Diphosphomevalonate (R03245, EC 2.7.4.2). Catalysed by phosphomevalonate kinase: K3U27_00675.
Step 6: (R)-5-Diphosphomevalonate <=> Isopentenyl diphosphate. ATP + (R)-5-Diphosphomevalonate <=> ADP + Orthophosphate + Isopentenyl diphosphate + CO2 (R01121, EC 4.1.1.33). Catalysed by diphosphomevalonate decarboxylase: mvaD (K3U27_00670).
Step 7: Isopentenyl diphosphate <=> Dimethylallyl diphosphate (R01123, EC 5.3.3.2). Catalysed by isopentenyl-diphosphate Delta-isomerase: fni (K3U27_09095).

[Methylcitrate cycle (module M00982, partly present)]
Step 1: Oxaloacetate + Propanoyl-CoA <=> 2-Methylcitrate. 2-Methylcitrate + CoA <=> Propanoyl-CoA + Oxaloacetate + H2O (R00931, EC 2.3.3.5). Catalysed by 2-methylcitrate synthase: K3U27_06005.
Step 2: 2-Methylcitrate <=> 2-Methyl-trans-aconitate. Reaction R11263.
Step 3: 2-Methyl-trans-aconitate <=> (Z)-But-2-ene-1,2,3-tricarboxylate. Reaction R11264.
Step 4: (Z)-But-2-ene-1,2,3-tricarboxylate <=> (2S,3R)-3-Hydroxybutane-1,2,3-tricarboxylate. (2S,3R)-3-Hydroxybutane-1,2,3-tricarboxylate <=> (Z)-But-2-ene-1,2,3-tricarboxylate + H2O (R04425, EC 4.2.1.99). Catalysed by aconitate hydratase A / 2-methylisocitrate dehydratase: acnA.
Step 5: (2S,3R)-3-Hydroxybutane-1,2,3-tricarboxylate <=> Succinate. Reaction R00409.
Step 6: Succinate <=> Fumarate. Reaction R02164 (sdhA, sdhB, K3U27_03290), as in step 8 of module M00009.
Step 7: Fumarate <=> (S)-Malate. Reaction R01082 (fumC), as in step 9 of module M00009.
Step 8: (S)-Malate <=> Oxaloacetate. Reaction R00342 (mdh), as in step 10 of module M00009. Alternatively: Reaction R00361 (mqo), as in step 10 of module M00009.

[Semi-phosphorylative Entner-Doudoroff pathway, gluconate => glycerate-3P (module M00308, partly present)]
Step 1: D-Gluconic acid <=> 2-Dehydro-3-deoxy-D-gluconate. Reaction R01538.
Step 2: 2-Dehydro-3-deoxy-D-gluconate <=> 2-Dehydro-3-deoxy-6-phospho-D-gluconate. ATP + 2-Dehydro-3-deoxy-D-gluconate <=> ADP + 2-Dehydro-3-deoxy-6-phospho-D-gluconate (R01541, EC 2.7.1.45). Catalysed by 2-dehydro-3-deoxygluconokinase: K3U27_00320, K3U27_10395, K3U27_10520, K3U27_10545.
Step 3: 2-Dehydro-3-deoxy-6-phospho-D-gluconate <=> D-Glyceraldehyde 3-phosphate + Pyruvate (R05605, EC 4.1.2.14). Catalysed by 2-dehydro-3-deoxyphosphogluconate aldolase / (4S)-4-hydroxy-2-oxoglutarate aldolase: eda (K3U27_00315), eda (K3U27_10380), K3U27_10515.
Step 4: D-Glyceraldehyde 3-phosphate <=> 3-Phospho-D-glyceroyl phosphate. Reaction R01061 (gap), as in step 6 of module M00001. Alternatively: Reaction R01063 (gap), as in step 6 of module M00001.
Step 5: 3-Phospho-D-glyceroyl phosphate <=> 3-Phospho-D-glycerate. Reaction R01512 (K3U27_01930), as in step 7 of module M00001.

[Cysteine biosynthesis, methionine => cysteine (module M00609, partly present)]
Step 1: L-Methionine <=> S-Adenosyl-L-methionine. Orthophosphate + Diphosphate + S-Adenosyl-L-methionine <=> ATP + L-Methionine + H2O (R00177, EC 2.5.1.6). Catalysed by S-adenosylmethionine synthetase: metK (K3U27_06440).
Step 2: S-Adenosyl-L-methionine <=> S-Adenosyl-L-homocysteine. Reaction R10404.
Step 3: S-Adenosyl-L-homocysteine <=> S-Ribosyl-L-homocysteine. S-Adenosyl-L-homocysteine + H2O <=> S-Ribosyl-L-homocysteine + Adenine (R00194, EC 3.2.2.9). Catalysed by adenosylhomocysteine nucleosidase: mtnN (K3U27_05465).
Step 4: S-Ribosyl-L-homocysteine <=> L-Homocysteine. S-Ribosyl-L-homocysteine <=> (S)-4,5-Dihydroxypentane-2,3-dione + L-Homocysteine (R01291, EC 4.4.1.21). Catalysed by S-ribosylhomocysteine lyase: K3U27_13165.
Step 5: L-Homocysteine <=> L-Cystathionine. O-Acetyl-L-serine + L-Homocysteine <=> L-Cystathionine + Acetate (R10305, EC 2.5.1.134). Catalysed by cystathionine beta-synthase (O-acetyl-L-serine): K3U27_07690.
Step 6: L-Cystathionine <=> L-Cysteine. L-Cystathionine + H2O <=> L-Cysteine + Ammonia + 2-Oxobutanoate (R01001, EC 4.4.1.1). Catalysed by cystathionine gamma-lyase / homocysteine desulfhydrase: K3U27_07695.

[Ornithine biosynthesis, glutamate => ornithine (module M00028, partly present)]
Step 1: L-Glutamate <=> N-Acetyl-L-glutamate. Acetyl-CoA + L-Glutamate <=> CoA + N-Acetyl-L-glutamate (R00259, EC 2.3.1.1). Catalysed by glutamate N-acetyltransferase / amino-acid N-acetyltransferase: argJ (K3U27_07530).
Step 2: N-Acetyl-L-glutamate <=> N-Acetyl-L-glutamate 5-phosphate. ATP + N-Acetyl-L-glutamate <=> ADP + N-Acetyl-L-glutamate 5-phosphate (R02649, EC 2.7.2.8). Catalysed by acetylglutamate kinase: argB (K3U27_07535).
Step 3: N-Acetyl-L-glutamate 5-phosphate <=> N-Acetyl-L-glutamate 5-semialdehyde. N-Acetyl-L-glutamate 5-semialdehyde + Orthophosphate + NADP+ <=> N-Acetyl-L-glutamate 5-phosphate + NADPH + H+ (R03443, EC 1.2.1.38). Catalysed by N-acetyl-gamma-glutamyl-phosphate reductase: argC (K3U27_07525).
Step 4: N-Acetyl-L-glutamate 5-semialdehyde <=> N-Acetylornithine. Reaction R02283.
Step 5: N-Acetylornithine <=> L-Ornithine. N-Acetylornithine + L-Glutamate <=> L-Ornithine + N-Acetyl-L-glutamate (R02282, EC 2.3.1.35). Catalysed by glutamate N-acetyltransferase / amino-acid N-acetyltransferase: argJ.

[Biotin biosynthesis, pimeloyl-ACP/CoA => biotin (module M00123, partly present)]
Step 1: Pimeloyl-[acyl-carrier protein] <=> 8-Amino-7-oxononanoate. Pimeloyl-[acyl-carrier protein] + L-Alanine <=> 8-Amino-7-oxononanoate + Acyl-carrier protein + CO2 (R10124, EC 2.3.1.47). Catalysed by 8-amino-7-oxononanoate synthase: K3U27_11665.
Step 2: New starting compound: Pimeloyl-CoA <=> 8-Amino-7-oxononanoate. Pimeloyl-CoA + L-Alanine <=> 8-Amino-7-oxononanoate + CoA + CO2 (R03210, EC 2.3.1.47). Catalysed by 8-amino-7-oxononanoate synthase: K3U27_11665.
Step 3: 8-Amino-7-oxononanoate <=> 7,8-Diaminononanoate. S-Adenosyl-L-methionine + 8-Amino-7-oxononanoate <=> S-Adenosyl-4-methylthio-2-oxobutanoate + 7,8-Diaminononanoate (R03231, EC 2.6.1.62). Catalysed by adenosylmethionine---8-amino-7-oxononanoate aminotransferase: bioA (K3U27_11670).
Step 4: 7,8-Diaminononanoate <=> Dethiobiotin. Reaction R03182.
Step 5: Dethiobiotin <=> Biotin. Dethiobiotin + Sulfur donor + 2 S-Adenosyl-L-methionine + 2 e- + 2 H+ <=> Biotin + 2 L-Methionine + 2 5'-Deoxyadenosine (R01078, EC 2.8.1.6). Catalysed by biotin synthase: bioB (K3U27_07585).

[GABA (gamma-Aminobutyrate) shunt (module M00027, partly present)]
Step 1: L-Glutamate <=> 4-Aminobutanoate. Reaction R00261.
Step 2: 4-Aminobutanoate <=> Succinate semialdehyde. 4-Aminobutanoate + 2-Oxoglutarate <=> Succinate semialdehyde + L-Glutamate (R01648, EC 2.6.1.19). Catalysed by 4-aminobutyrate aminotransferase: K3U27_08150; 4-aminobutyrate aminotransferase / (S)-3-amino-2-methylpropionate transaminase / 5-aminovalerate transaminase: gabT (K3U27_07420).
Step 3: Succinate semialdehyde <=> Succinate. Succinate semialdehyde + NAD+ + H2O <=> Succinate + NADH + H+ (R00713, EC 1.2.1.16). Catalysed by succinate-semialdehyde dehydrogenase / glutarate-semialdehyde dehydrogenase: K3U27_07425, K3U27_10100. Alternatively: Succinate semialdehyde + NADP+ + H2O <=> Succinate + NADPH + H+ (R00714, EC 1.2.1.16, 1.2.1.79). Catalysed by succinate-semialdehyde dehydrogenase / glutarate-semialdehyde dehydrogenase: K3U27_07425, K3U27_10100.

[Isoleucine biosynthesis, pyruvate => 2-oxobutanoate (module M00535, partly present)]
Step 1: Pyruvate <=> (R)-2-Methylmalate. Reaction R07399.
Step 2: (R)-2-Methylmalate <=> 2-Methylmaleate. (R)-2-Methylmalate <=> 2-Methylmaleate + H2O (R03896, EC 4.2.1.35). Catalysed by 3-isopropylmalate/(R)-2-methylmalate dehydratase large subunit: leuC; 3-isopropylmalate/(R)-2-methylmalate dehydratase small subunit: leuD.
Step 3: 2-Methylmaleate <=> D-erythro-3-Methylmalate. 2-Methylmaleate + H2O <=> D-erythro-3-Methylmalate (R03898, EC 4.2.1.35). Catalysed by 3-isopropylmalate/(R)-2-methylmalate dehydratase large subunit: leuC; 3-isopropylmalate/(R)-2-methylmalate dehydratase small subunit: leuD.
Step 4: D-erythro-3-Methylmalate <=> 2-Oxobutanoate. 2-Oxobutanoate + CO2 + NADH + H+ <=> D-erythro-3-Methylmalate + NAD+ (R00994, EC 1.1.1.85). Catalysed by 3-isopropylmalate dehydrogenase: leuB.

[Assimilatory nitrate reduction, nitrate => ammonia (module M00531, partly present)]
Step 1: Nitrate <=> Nitrite. Nitrite + Acceptor + H2O <=> Nitrate + Reduced acceptor (R00798, EC 1.7.99.-). Catalysed by nitrate reductase / nitrite oxidoreductase, beta subunit: narH (K3U27_08805); nitrate reductase gamma subunit: narI (K3U27_08815).
Step 2: Nitrite <=> Ammonia. Ammonia + 3 NAD+ + 2 H2O <=> Nitrite + 3 NADH + 3 H+ (R00787, EC 1.7.1.4). Catalysed by nitrite reductase [NAD(P)H] small subunit: nirD (K3U27_08790); nitrite reductase [NAD(P)H] large subunit: nirB (K3U27_08785). Alternatively: Ammonia + 3 NADP+ + 2 H2O <=> Nitrite + 3 NADPH + 3 H+ (R00789, EC 1.7.1.4). Catalysed by nitrite reductase [NAD(P)H] small subunit: nirD; nitrite reductase [NAD(P)H] large subunit: nirB.

[Betaine degradation, bacteria, betaine => pyruvate (module M00975, partly present)]
Step 1: Betaine <=> N,N-Dimethylglycine. Reaction R13016.
Step 2: N,N-Dimethylglycine <=> Sarcosine. Reaction R01564 or R01565 or R13028.
Step 3: Sarcosine <=> Glycine. Sarcosine + H2O + Oxygen <=> Glycine + Formaldehyde + Hydrogen peroxide (R00610, EC 1.5.3.1). Catalysed by sarcosine oxidase: solA (K3U27_11170).
Step 4: Glycine <=> L-Serine. Reaction R00945 (K3U27_13055), as in step 1 of module M00140.
Step 5: L-Serine <=> Pyruvate. L-Serine <=> Pyruvate + Ammonia (R00220, EC 4.3.1.17, 4.3.1.19). Catalysed by L-serine dehydratase: sdaAB (K3U27_03640), sdaAA (K3U27_03645); threonine dehydratase: ilvA (K3U27_12255).

[Thiamine biosynthesis, archaea, AIR (+ NAD+) => TMP/TPP (module M00896, partly present)]
Step 1: Glycine + NAD+ <=> ADP-5-ethyl-4-methylthiazole-2-carboxylate. Reaction R12026.
Step 2: ADP-5-ethyl-4-methylthiazole-2-carboxylate <=> 2-(2-Carboxy-4-methylthiazol-5-yl)ethyl phosphate. Reaction R10711.
Step 3: New starting compound: Aminoimidazole ribotide <=> 4-Amino-2-methyl-5-(phosphooxymethyl)pyrimidine. Aminoimidazole ribotide + S-Adenosyl-L-methionine <=> 4-Amino-2-methyl-5-(phosphooxymethyl)pyrimidine + 5'-Deoxyadenosine + L-Methionine + Formate + CO (R03472, EC 4.1.99.17). Catalysed by phosphomethylpyrimidine synthase: thiC (K3U27_08210).
Step 4: 4-Amino-2-methyl-5-(phosphooxymethyl)pyrimidine <=> 4-Amino-5-hydroxymethyl-2-methylpyrimidine diphosphate. Reaction R04509 (thiD), as in step 3 of module M00899.
